blankName (saracardoso/Metabolic_Models): Transport reactions (part 21 of 21)
Organism: Homo sapiens
4034 reactions and 586 genes.

3915. Transport of Sphingomyelin (D18:1/17:0), Active (MAR11706), EC 3.6.3.44
   ATP [cytosol] + H2O [cytosol] + Sm (D18:1/17:0), Sphingomyelin [cytosol] → ADP [cytosol] + H+ [cytosol] + Pi [cytosol] + Sm (D18:1/17:0), Sphingomyelin [extracellular]
   Genes: ABCB1 or ABCC1 Closed in the default model.

3916. Transport of Sphingomyelin (D18:1/18:0) (MAR11636)
   Sm (D18:1/18:0), Sphingomyelin [cytosol] → Sm (D18:1/18:0), Sphingomyelin [extracellular] Closed in the default model.

3917. Transport of Sphingomyelin (D18:1/18:0), Vescicular (MAR11709)
   Sm (D18:1/18:0), Sphingomyelin [extracellular] → Sm (D18:1/18:0), Sphingomyelin [cytosol]
   Evidence: PMID 11581500, 10856719 Closed in the default model.

3918. Transport of Sphingomyelin (D18:1/18:0), Active (MAR11708), EC 3.6.3.44
   ATP [cytosol] + H2O [cytosol] + Sm (D18:1/18:0), Sphingomyelin [cytosol] → ADP [cytosol] + H+ [cytosol] + Pi [cytosol] + Sm (D18:1/18:0), Sphingomyelin [extracellular]
   Genes: ABCB1 or ABCC1 Closed in the default model.

3919. Transport of Sphingomyelin (D18:1/18:1) (MAR11637)
   Sm (D18:1/18:1), Sphingomyelin [cytosol] → Sm (D18:1/18:1), Sphingomyelin [extracellular] Closed in the default model.

3920. Transport of Sphingomyelin (D18:1/18:1), Vescicular (MAR11711)
   Sm (D18:1/18:1), Sphingomyelin [extracellular] → Sm (D18:1/18:1), Sphingomyelin [cytosol]
   Evidence: PMID 11581500, 10856719 Closed in the default model.

3921. Transport of Sphingomyelin (D18:1/18:1), Active (MAR11710), EC 3.6.3.44
   ATP [cytosol] + H2O [cytosol] + Sm (D18:1/18:1), Sphingomyelin [cytosol] → ADP [cytosol] + H+ [cytosol] + Pi [cytosol] + Sm (D18:1/18:1), Sphingomyelin [extracellular]
   Genes: ABCB1 or ABCC1 Closed in the default model.

3922. Transport of Sphingomyelin (D18:1/20:0) (MAR11638)
   Sm (D18:1/20:0), Sphingomyelin [cytosol] → Sm (D18:1/20:0), Sphingomyelin [extracellular] Closed in the default model.

3923. Transport of Sphingomyelin (D18:1/20:0), Vescicular (MAR11713)
   Sm (D18:1/20:0), Sphingomyelin [extracellular] → Sm (D18:1/20:0), Sphingomyelin [cytosol]
   Evidence: PMID 11581500, 10856719 Closed in the default model.

3924. Transport of Sphingomyelin (D18:1/20:0), Active (MAR11712), EC 3.6.3.44
   ATP [cytosol] + H2O [cytosol] + Sm (D18:1/20:0), Sphingomyelin [cytosol] → ADP [cytosol] + H+ [cytosol] + Pi [cytosol] + Sm (D18:1/20:0), Sphingomyelin [extracellular]
   Genes: ABCB1 or ABCC1 Closed in the default model.

3925. Transport of Sphingomyelin (D18:1/20:1) (MAR11639)
   Sm (D18:1/20:1), Sphingomyelin [cytosol] → Sm (D18:1/20:1), Sphingomyelin [extracellular] Closed in the default model.

3926. Transport of Sphingomyelin (D18:1/20:1), Vescicular (MAR11715)
   Sm (D18:1/20:1), Sphingomyelin [extracellular] → Sm (D18:1/20:1), Sphingomyelin [cytosol]
   Evidence: PMID 11581500, 10856719 Closed in the default model.

3927. Transport of Sphingomyelin (D18:1/20:1), Active (MAR11714), EC 3.6.3.44
   ATP [cytosol] + H2O [cytosol] + Sm (D18:1/20:1), Sphingomyelin [cytosol] → ADP [cytosol] + H+ [cytosol] + Pi [cytosol] + Sm (D18:1/20:1), Sphingomyelin [extracellular]
   Genes: ABCB1 or ABCC1 Closed in the default model.

3928. Transport of Sphingomyelin (D18:1/21:0) (MAR11640)
   Sm (D18:1/21:0), Sphingomyelin [cytosol] → Sm (D18:1/21:0), Sphingomyelin [extracellular] Closed in the default model.

3929. Transport of Sphingomyelin (D18:1/21:0), Vescicular (MAR11717)
   Sm (D18:1/21:0), Sphingomyelin [extracellular] → Sm (D18:1/21:0), Sphingomyelin [cytosol]
   Evidence: PMID 11581500, 10856719 Closed in the default model.

3930. Transport of Sphingomyelin (D18:1/21:0), Active (MAR11716), EC 3.6.3.44
   ATP [cytosol] + H2O [cytosol] + Sm (D18:1/21:0), Sphingomyelin [cytosol] → ADP [cytosol] + H+ [cytosol] + Pi [cytosol] + Sm (D18:1/21:0), Sphingomyelin [extracellular]
   Genes: ABCB1 or ABCC1 Closed in the default model.

3931. Transport of Sphingomyelin (D18:1/22:0) (MAR11641)
   Sm (D18:1/22:0), Sphingomyelin [cytosol] → Sm (D18:1/22:0), Sphingomyelin [extracellular] Closed in the default model.

3932. Transport of Sphingomyelin (D18:1/22:0), Vescicular Transport (MAR11719)
   Sm (D18:1/22:0), Sphingomyelin [extracellular] → Sm (D18:1/22:0), Sphingomyelin [cytosol]
   Evidence: PMID 11581500, 10856719 Closed in the default model.

3933. Transport of Sphingomyelin (D18:1/22:0), Active Transport (MAR11718), EC 3.6.3.44
   ATP [cytosol] + H2O [cytosol] + Sm (D18:1/22:0), Sphingomyelin [cytosol] → ADP [cytosol] + H+ [cytosol] + Pi [cytosol] + Sm (D18:1/22:0), Sphingomyelin [extracellular]
   Genes: ABCB1 or ABCC1 Closed in the default model.

3934. Transport of Sphingomyelin (D18:1/22:1) (MAR11642), EC 2.3.1.13
   Sm (D18:1/22:1), Sphingomyelin [cytosol] → Sm (D18:1/22:1), Sphingomyelin [extracellular] Closed in the default model.

3935. Transport of Sphingomyelin (D18:1/22:1), Vescicular (MAR11721)
   Sm (D18:1/22:1), Sphingomyelin [extracellular] → Sm (D18:1/22:1), Sphingomyelin [cytosol]
   Evidence: PMID 11581500, 10856719 Closed in the default model.

3936. Transport of Sphingomyelin (D18:1/22:1), Active (MAR11720), EC 3.6.3.44
   ATP [cytosol] + H2O [cytosol] + Sm (D18:1/22:1), Sphingomyelin [cytosol] → ADP [cytosol] + H+ [cytosol] + Pi [cytosol] + Sm (D18:1/22:1), Sphingomyelin [extracellular]
   Genes: ABCB1 or ABCC1 Closed in the default model.

3937. Transport of Sphingomyelin (D18:1/23:0) (MAR11643)
   Sm (D18:1/23:0), Sphingomyelin [cytosol] → Sm (D18:1/23:0), Sphingomyelin [extracellular] Closed in the default model.

3938. Transport of Sphingomyelin (D18:1/23:0), Vescicular (MAR11723)
   Sm (D18:1/23:0), Sphingomyelin [extracellular] → Sm (D18:1/23:0), Sphingomyelin [cytosol]
   Evidence: PMID 11581500, 10856719 Closed in the default model.

3939. Transport of Sphingomyelin (D18:1/23:0), Active (MAR11722), EC 3.6.3.44
   ATP [cytosol] + H2O [cytosol] + Sm (D18:1/23:0), Sphingomyelin [cytosol] → ADP [cytosol] + H+ [cytosol] + Pi [cytosol] + Sm (D18:1/23:0), Sphingomyelin [extracellular]
   Genes: ABCB1 or ABCC1 Closed in the default model.

3940. Transport of Sphingomyelin (D18:0/24:0) (MAR11644)
   Sm (D18:0/24:0), Sphingomyelin [cytosol] → Sm (D18:0/24:0), Sphingomyelin [extracellular] Closed in the default model.

3941. Transport of Sphingomyelin (D18:0/24:0), Vescicular Transport (MAR11725)
   Sm (D18:0/24:0), Sphingomyelin [extracellular] → Sm (D18:0/24:0), Sphingomyelin [cytosol]
   Evidence: PMID 11581500, 10856719 Closed in the default model.

3942. Transport of Sphingomyelin (D18:0/24:0), Active Transport (MAR11724), EC 3.6.3.44
   ATP [cytosol] + H2O [cytosol] + Sm (D18:0/24:0), Sphingomyelin [cytosol] → ADP [cytosol] + H+ [cytosol] + Pi [cytosol] + Sm (D18:0/24:0), Sphingomyelin [extracellular]
   Genes: ABCB1 or ABCC1 Closed in the default model.

3943. Transport of Sphingomyelin (D18:0/25:0) (MAR11645)
   Sm (D18:0/25:0), Sphingomyelin [cytosol] → Sm (D18:0/25:0), Sphingomyelin [extracellular] Closed in the default model.

3944. Transport of Sphingomyelin (D18:0/25:0), Vescicular Transport (MAR11727)
   Sm (D18:0/25:0), Sphingomyelin [extracellular] → Sm (D18:0/25:0), Sphingomyelin [cytosol]
   Evidence: PMID 11581500, 10856719 Closed in the default model.

3945. Transport of Sphingomyelin (D18:0/25:0), Active Transport (MAR11726), EC 3.6.3.44
   ATP [cytosol] + H2O [cytosol] + Sm (D18:0/25:0), Sphingomyelin [cytosol] → ADP [cytosol] + H+ [cytosol] + Pi [cytosol] + Sm (D18:0/25:0), Sphingomyelin [extracellular]
   Genes: ABCB1 or ABCC1 Closed in the default model.

3946. Transport of 2-Hydroxy-Isocaproate, Extracellular, Uptake (MAR11728), EC 3.6.3.44
   2-Hydroxy-Isocaproate [extracellular] → 2-Hydroxy-Isocaproate [cytosol] Closed in the default model.

3947. Transport of 2-Hydroxy-Isocaproate, Extracellular, Secretion (MAR11729)
   2-Hydroxy-Isocaproate [cytosol] → 2-Hydroxy-Isocaproate [extracellular] Closed in the default model.

3948. Facilitated Diffusion via Aquaporin into Extracellular Space (MAR11775), EC 3.6.3.44
   methylamine [cytosol] ⇌ methylamine [extracellular]
   Genes: AQP8
   Evidence: PMID 15948717

3949. Transport via Proton Antiport (Ammonium Transporter Rh Type C Or Type B) into Extracellular Space (MAR11803)
   H+ [cytosol] + methylamine [extracellular] → H+ [extracellular] + methylamine [cytosol]
   Genes: RHBG or RHCG Closed in the default model.

3950. Uptake via Octn2 Transporter into Extracellular Space (MAR11808)
   Na+ [extracellular] + hexadecenoylcarnitine(9) [extracellular] → hexadecenoylcarnitine(9) [cytosol] + Na+ [cytosol]
   Genes: SLC1A5 or SLC22A5
   Evidence: PMID 9685390, 11306651 Closed in the default model.

3951. Passive Diffusion into Extracellular Space (MAR11948)
   hexadecenoylcarnitine(9) [cytosol] ⇌ hexadecenoylcarnitine(9) [extracellular]
   Evidence: PMID 26037250

3952. Transport As Vitamin D (MAR11815)
   calcitriol [extracellular] → calcitriol [cytosol]
   Genes: NPC1L1 or SCARB1 or CD36

3953. Assumed Passive Diffusion into Extracellular Space (MAR11964)
   calcitriol [cytosol] → calcitriol [extracellular] Closed in the default model.

3954. Transport of Apo B, Extracellular (MAR11986)
   apoB100 [cytosol] → apoB100 [extracellular] Closed in the default model.

3955. Transport of Apo B, Extracellular (MAR11988)
   apoB100 [extracellular] → apoB100 [cytosol] Closed in the default model.

3956. Transport of Apo C1, Extracellular (MAR11989)
   apoC1 [cytosol] → apoC1 [extracellular]

3957. Transport of Apo C1, Extracellular (MAR11991)
   apoC1 [extracellular] → apoC1 [cytosol] Closed in the default model.

3958. Transport of Apo C2, Extracellular (MAR11992)
   apoC2 [cytosol] → apoC2 [extracellular] Closed in the default model.

3959. Transport of Apo C2, Extracellular (MAR11994)
   apoC2 [extracellular] → apoC2 [cytosol] Closed in the default model.

3960. Transport of Apo C3, Extracellular (MAR11995)
   apoC3 [cytosol] → apoC3 [extracellular] Closed in the default model.

3961. Transport of Apo C3, Extracellular (MAR11997)
   apoC3 [extracellular] → apoC3 [cytosol] Closed in the default model.

3962. Transport of Apo E, Extracellular (MAR11998)
   apoE [cytosol] → apoE [extracellular]

3963. Transport of Apo E, Extracellular (MAR12000)
   apoE [extracellular] → apoE [cytosol] Closed in the default model.

3964. 12-Dehydrocholic acid ABC bile acid transporter (MAR12142)
   ATP [cytosol] + H2O [cytosol] + 12-Dehydrocholic acid; 12-Oxodeoxycholic acid; 12oxo-3alpha,7alpha-Dihydroxy-5beta-cholan-24-oic acid [cytosol] → ADP [cytosol] + H+ [cytosol] + Pi [cytosol] + 12-Dehydrocholic acid; 12-Oxodeoxycholic acid; 12oxo-3alpha,7alpha-Dihydroxy-5beta-cholan-24-oic acid [extracellular]
   Genes: ABCC2 or ABCB11 or ABCC3 or ABCC4
   Evidence: PMID 25210150, 26579438, 23506869 Closed in the default model.

3965. 12-Dehydrocholic acid transport via bicarbonate countertransport (MAR12143)
   HCO3- [cytosol] + 12-Dehydrocholic acid; 12-Oxodeoxycholic acid; 12oxo-3alpha,7alpha-Dihydroxy-5beta-cholan-24-oic acid [extracellular] → HCO3- [extracellular] + 12-Dehydrocholic acid; 12-Oxodeoxycholic acid; 12oxo-3alpha,7alpha-Dihydroxy-5beta-cholan-24-oic acid [cytosol]
   Genes: SLCO1B3 or SLCO1B1 or SLC51A or SLC51B
   Evidence: PMID 25210150, 26579438 Closed in the default model.

3966. 12-Dehydrocholic acid transport via sodium cotransport (MAR12144)
   2 Na+ [extracellular] + 12-Dehydrocholic acid; 12-Oxodeoxycholic acid; 12oxo-3alpha,7alpha-Dihydroxy-5beta-cholan-24-oic acid [extracellular] → 2 Na+ [cytosol] + 12-Dehydrocholic acid; 12-Oxodeoxycholic acid; 12oxo-3alpha,7alpha-Dihydroxy-5beta-cholan-24-oic acid [cytosol]
   Genes: SLC10A1 or SLC10A2
   Evidence: PMID 25210150, 26579438 Closed in the default model.

3967. 3-Dehydrochenodeoxycholic acid ABC bile acid transporter (MAR12147)
   ATP [cytosol] + H2O [cytosol] + 3-Dehydrochenodeoxychollyc acid; 7oxo-3alpha-hydroxy-5beta-cholan-24-oic acid [cytosol] → ADP [cytosol] + H+ [cytosol] + Pi [cytosol] + 3-Dehydrochenodeoxychollyc acid; 7oxo-3alpha-hydroxy-5beta-cholan-24-oic acid [extracellular]
   Genes: ABCC2 or ABCB11 or ABCC3 or ABCC4
   Evidence: PMID 25210150, 26579438, 23506869 Closed in the default model.

3968. 3-Dehydrochenodeoxycholic acid transport via bicarbonate countertransport (MAR12148)
   HCO3- [cytosol] + 3-Dehydrochenodeoxychollyc acid; 7oxo-3alpha-hydroxy-5beta-cholan-24-oic acid [extracellular] → HCO3- [extracellular] + 3-Dehydrochenodeoxychollyc acid; 7oxo-3alpha-hydroxy-5beta-cholan-24-oic acid [cytosol]
   Genes: SLCO1B3 or SLCO1B1 or SLC51A or SLC51B
   Evidence: PMID 25210150, 26579438 Closed in the default model.

3969. 3-Dehydrochenodeoxycholic acid transport via sodium cotransport (MAR12149)
   2 Na+ [extracellular] + 3-Dehydrochenodeoxychollyc acid; 7oxo-3alpha-hydroxy-5beta-cholan-24-oic acid [extracellular] → 2 Na+ [cytosol] + 3-Dehydrochenodeoxychollyc acid; 7oxo-3alpha-hydroxy-5beta-cholan-24-oic acid [cytosol]
   Genes: SLC10A1 or SLC10A2
   Evidence: PMID 25210150, 26579438 Closed in the default model.

3970. 3-Dehydrocholic acid  ABC bile acid transporter (MAR12150)
   ATP [cytosol] + H2O [cytosol] + 3-Dehydrocholic acid; 3oxo-7alpha,12alpha-Dihydroxy-5beta-cholan-24-oic acid [cytosol] → ADP [cytosol] + H+ [cytosol] + Pi [cytosol] + 3-Dehydrocholic acid; 3oxo-7alpha,12alpha-Dihydroxy-5beta-cholan-24-oic acid [extracellular]
   Genes: ABCC2 or ABCB11 or ABCC3 or ABCC4
   Evidence: PMID 25210150, 26579438, 23506869 Closed in the default model.

3971. 3-Dehydrocholic acid  transport via bicarbonate countertransport (MAR12151)
   HCO3- [cytosol] + 3-Dehydrocholic acid; 3oxo-7alpha,12alpha-Dihydroxy-5beta-cholan-24-oic acid [extracellular] → HCO3- [extracellular] + 3-Dehydrocholic acid; 3oxo-7alpha,12alpha-Dihydroxy-5beta-cholan-24-oic acid [cytosol]
   Genes: SLCO1B3 or SLCO1B1 or SLC51A or SLC51B
   Evidence: PMID 25210150, 26579438 Closed in the default model.

3972. 3-Dehydrocholic acid  transport via sodium cotransport (MAR12152)
   2 Na+ [extracellular] + 3-Dehydrocholic acid; 3oxo-7alpha,12alpha-Dihydroxy-5beta-cholan-24-oic acid [extracellular] → 2 Na+ [cytosol] + 3-Dehydrocholic acid; 3oxo-7alpha,12alpha-Dihydroxy-5beta-cholan-24-oic acid [cytosol]
   Genes: SLC10A1 or SLC10A2
   Evidence: PMID 25210150, 26579438 Closed in the default model.

3973. 3-dehydro-deoxycholic acid ABC bile acid transporter (MAR12153)
   ATP [cytosol] + H2O [cytosol] + 3-dehydro-Deoxycholate [cytosol] → ADP [cytosol] + H+ [cytosol] + Pi [cytosol] + 3-dehydro-Deoxycholate [extracellular]
   Genes: ABCC2 or ABCB11 or ABCC3
   Evidence: PMID 25210150, 26579438 Closed in the default model.

3974. 3-dehydro-deoxycholic acid transport via bicarbonate countertransport (MAR12155)
   HCO3- [cytosol] + 3-dehydro-Deoxycholate [extracellular] → HCO3- [extracellular] + 3-dehydro-Deoxycholate [cytosol]
   Genes: SLCO1B3 or SLCO1B1 or SLC51A or SLC51B
   Evidence: PMID 25210150, 26579438 Closed in the default model.

3975. 3-dehydro-deoxycholic acid transport via sodium cotransport (MAR12156)
   2 Na+ [extracellular] + 3-dehydro-Deoxycholate [extracellular] → 2 Na+ [cytosol] + 3-dehydro-Deoxycholate [cytosol]
   Genes: SLC10A1 or SLC10A2
   Evidence: PMID 25210150, 26579438 Closed in the default model.

3976. 3-dehydro-lithocholic acid ABC bile acid transporter (MAR12157)
   ATP [cytosol] + H2O [cytosol] + 3-dehydro-Lithocholate [cytosol] → ADP [cytosol] + H+ [cytosol] + Pi [cytosol] + 3-dehydro-Lithocholate [extracellular]
   Genes: ABCC2 or ABCB11 or ABCC3
   Evidence: PMID 25210150, 26579438 Closed in the default model.

3977. 3-dehydro-lithocholic acid transport via bicarbonate countertransport (MAR12159)
   HCO3- [cytosol] + 3-dehydro-Lithocholate [extracellular] → HCO3- [extracellular] + 3-dehydro-Lithocholate [cytosol]
   Genes: SLCO1B3 or SLCO1B1 or SLC51A or SLC51B
   Evidence: PMID 25210150, 26579438 Closed in the default model.

3978. 3-dehydro-lithocholic acid transport via sodium cotransport (MAR12160)
   2 Na+ [extracellular] + 3-dehydro-Lithocholate [extracellular] → 2 Na+ [cytosol] + 3-dehydro-Lithocholate [cytosol]
   Genes: SLC10A1 or SLC10A2
   Evidence: PMID 25210150, 26579438 Closed in the default model.

3979. 7-Dehydrochenodeoxycholic acid ABC bile acid transporter (MAR12161)
   ATP [cytosol] + H2O [cytosol] + 7-Dehydrochenodeoxycholic acid; 7oxo-3alpha-hydroxy-5beta-cholan-24-oic acid [cytosol] → ADP [cytosol] + H+ [cytosol] + Pi [cytosol] + 7-Dehydrochenodeoxycholic acid; 7oxo-3alpha-hydroxy-5beta-cholan-24-oic acid [extracellular]
   Genes: ABCC2 or ABCB11 or ABCC3 or ABCC4
   Evidence: PMID 25210150, 26579438, 23506869 Closed in the default model.

3980. 7-Dehydrochenodeoxycholic acid transport via bicarbonate countertransport (MAR12162)
   HCO3- [cytosol] + 7-Dehydrochenodeoxycholic acid; 7oxo-3alpha-hydroxy-5beta-cholan-24-oic acid [extracellular] → HCO3- [extracellular] + 7-Dehydrochenodeoxycholic acid; 7oxo-3alpha-hydroxy-5beta-cholan-24-oic acid [cytosol]
   Genes: SLCO1B3 or SLCO1B1 or SLC51A or SLC51B
   Evidence: PMID 25210150, 26579438 Closed in the default model.

3981. 7-Dehydrochenodeoxycholic acid transport via sodium cotransport (MAR12163)
   2 Na+ [extracellular] + 7-Dehydrochenodeoxycholic acid; 7oxo-3alpha-hydroxy-5beta-cholan-24-oic acid [extracellular] → 2 Na+ [cytosol] + 7-Dehydrochenodeoxycholic acid; 7oxo-3alpha-hydroxy-5beta-cholan-24-oic acid [cytosol]
   Genes: SLC10A1 or SLC10A2
   Evidence: PMID 25210150, 26579438 Closed in the default model.

3982. 7-Dehydrocholic acid ABC bile acid transporter (MAR12164)
   ATP [cytosol] + H2O [cytosol] + 7-Dehydrocholic acid; 7-Oxodeoxycholic acid; 7oxo-3alpha,12alpha-Dihydroxy-5beta-cholan-24-oic acid [cytosol] → ADP [cytosol] + H+ [cytosol] + Pi [cytosol] + 7-Dehydrocholic acid; 7-Oxodeoxycholic acid; 7oxo-3alpha,12alpha-Dihydroxy-5beta-cholan-24-oic acid [extracellular]
   Genes: ABCC2 or ABCB11 or ABCC3 or ABCC4
   Evidence: PMID 25210150, 26579438, 23506869 Closed in the default model.

3983. 7-Dehydrocholic acid transport via bicarbonate countertransport (MAR12165)
   HCO3- [cytosol] + 7-Dehydrocholic acid; 7-Oxodeoxycholic acid; 7oxo-3alpha,12alpha-Dihydroxy-5beta-cholan-24-oic acid [extracellular] → HCO3- [extracellular] + 7-Dehydrocholic acid; 7-Oxodeoxycholic acid; 7oxo-3alpha,12alpha-Dihydroxy-5beta-cholan-24-oic acid [cytosol]
   Genes: SLCO1B3 or SLCO1B1 or SLC51A or SLC51B
   Evidence: PMID 25210150, 26579438 Closed in the default model.

3984. 7-Dehydrocholic acid transport via sodium cotransport (MAR12166)
   2 Na+ [extracellular] + 7-Dehydrocholic acid; 7-Oxodeoxycholic acid; 7oxo-3alpha,12alpha-Dihydroxy-5beta-cholan-24-oic acid [extracellular] → 2 Na+ [cytosol] + 7-Dehydrocholic acid; 7-Oxodeoxycholic acid; 7oxo-3alpha,12alpha-Dihydroxy-5beta-cholan-24-oic acid [cytosol]
   Genes: SLC10A1 or SLC10A2
   Evidence: PMID 25210150, 26579438 Closed in the default model.

3985. Cholic acid 3-sulfate ABC bile acid transporter (MAR12171)
   ATP [cytosol] + H2O [cytosol] + Cholic acid 3-sulfate [cytosol] → ADP [cytosol] + H+ [cytosol] + Pi [cytosol] + Cholic acid 3-sulfate [extracellular]
   Genes: ABCC2 or ABCC3 or ABCG2 or ABCC4
   Evidence: PMID 19131563, 25210150 Closed in the default model.

3986. Cholic acid 3-sulfate transport via bicarbonate countertransport (MAR12172)
   HCO3- [cytosol] + Cholic acid 3-sulfate [extracellular] → HCO3- [extracellular] + Cholic acid 3-sulfate [cytosol]
   Genes: SLCO1B3 or SLCO1B1
   Evidence: PMID 19131563 Closed in the default model.

3987. Coprostanol ABC bile acid transporter (MAR12184)
   ATP [cytosol] + H2O [cytosol] + Coprostanol [cytosol] → ADP [cytosol] + H+ [cytosol] + Pi [cytosol] + Coprostanol [extracellular]
   Genes: ABCC2 or ABCB11 or ABCC3 or ABCC4
   Evidence: PMID 25210150, 26579438, 23506869 Closed in the default model.

3988. Coprostanol transport via bicarbonate countertransport (MAR12185)
   HCO3- [cytosol] + Coprostanol [extracellular] → HCO3- [extracellular] + Coprostanol [cytosol]
   Genes: SLCO1B3 or SLCO1B1 or SLC51A or SLC51B
   Evidence: PMID 25210150, 26579438 Closed in the default model.

3989. Coprostanol transport via sodium cotransport (MAR12186)
   2 Na+ [extracellular] + Coprostanol [extracellular] → 2 Na+ [cytosol] + Coprostanol [cytosol]
   Genes: SLC10A1 or SLC10A2
   Evidence: PMID 25210150, 26579438 Closed in the default model.

3990. Deoxycholic acid 3-sulfate ABC bile acid transporter (MAR12195)
   ATP [cytosol] + H2O [cytosol] + Deoxycholic acid 3-sulfate [cytosol] → ADP [cytosol] + H+ [cytosol] + Pi [cytosol] + Deoxycholic acid 3-sulfate [extracellular]
   Genes: ABCC2 or ABCC3 or ABCG2 or ABCC4
   Evidence: PMID 19131563, 25210150 Closed in the default model.

3991. Deoxycholic acid 3-sulfate transport via bicarbonate countertransport (MAR12196)
   HCO3- [cytosol] + Deoxycholic acid 3-sulfate [extracellular] → HCO3- [extracellular] + Deoxycholic acid 3-sulfate [cytosol]
   Genes: SLCO1B3 or SLCO1B1
   Evidence: PMID 19131563 Closed in the default model.

3992. Glycocholic acid 3-sulfate ABC bile acid transporter (MAR12234)
   ATP [cytosol] + H2O [cytosol] + Glycocholic acid 3-sulfate [cytosol] → ADP [cytosol] + H+ [cytosol] + Pi [cytosol] + Glycocholic acid 3-sulfate [extracellular]
   Genes: ABCC2 or ABCC3 or ABCG2 or ABCC4
   Evidence: PMID 19131563, 25210150 Closed in the default model.

3993. Glycocholic acid 3-sulfate transport via bicarbonate countertransport (MAR12235)
   HCO3- [cytosol] + Glycocholic acid 3-sulfate [extracellular] → HCO3- [extracellular] + Glycocholic acid 3-sulfate [cytosol]
   Genes: SLCO1B3 or SLCO1B1
   Evidence: PMID 19131563 Closed in the default model.

3994. Glycochenodeoxycholic acid 3-sulfate ABC bile acid transporter (MAR12237)
   ATP [cytosol] + H2O [cytosol] + Glycochenodeoxycholic acid 3-sulfate [cytosol] → ADP [cytosol] + H+ [cytosol] + Pi [cytosol] + Glycochenodeoxycholic acid 3-sulfate [extracellular]
   Genes: ABCC2 or ABCC3 or ABCG2 or ABCC4
   Evidence: PMID 19131563, 25210150 Closed in the default model.

3995. Glycochenodeoxycholic acid 3-sulfate via bicarbonate countertransport (MAR12238)
   HCO3- [cytosol] + Glycochenodeoxycholic acid 3-sulfate [extracellular] → HCO3- [extracellular] + Glycochenodeoxycholic acid 3-sulfate [cytosol]
   Genes: SLCO1B3 or SLCO1B1
   Evidence: PMID 19131563 Closed in the default model.

3996. Glycodeoxycholic acid 3-sulfate ABC bile acid transporter (MAR12240)
   ATP [cytosol] + H2O [cytosol] + Glycodeoxycholic acid 3-sulfate [cytosol] → ADP [cytosol] + H+ [cytosol] + Pi [cytosol] + Glycodeoxycholic acid 3-sulfate [extracellular]
   Genes: ABCC2 or ABCC3 or ABCG2 or ABCC4
   Evidence: PMID 19131563, 25210150 Closed in the default model.

3997. Glycodeoxycholic acid 3-sulfate via bicarbonate countertransport (MAR12241)
   HCO3- [cytosol] + Glycodeoxycholic acid 3-sulfate [extracellular] → HCO3- [extracellular] + Glycodeoxycholic acid 3-sulfate [cytosol]
   Genes: SLCO1B3 or SLCO1B1
   Evidence: PMID 19131563 Closed in the default model.

3998. Glycoursodeoxycholic acid 3-sulfate ABC bile acid transporter (MAR12243)
   ATP [cytosol] + H2O [cytosol] + Glycoursodeoxycholic acid 3-sulfate [cytosol] → ADP [cytosol] + H+ [cytosol] + Pi [cytosol] + Glycoursodeoxycholic acid 3-sulfate [extracellular]
   Genes: ABCC2 or ABCC3 or ABCG2 or ABCC4
   Evidence: PMID 19131563, 25210150 Closed in the default model.

3999. Glycoursodeoxycholic acid 3-sulfate via bicarbonate countertransport (MAR12244)
   HCO3- [cytosol] + Glycoursodeoxycholic acid 3-sulfate [extracellular] → HCO3- [extracellular] + Glycoursodeoxycholic acid 3-sulfate [cytosol]
   Genes: SLCO1B3 or SLCO1B1
   Evidence: PMID 19131563 Closed in the default model.

4000. hyocholic acid ABC bile acid transporter (MAR12262)
   ATP [cytosol] + H2O [cytosol] + Hyocholic acid; gamma-Muricholate [cytosol] → ADP [cytosol] + H+ [cytosol] + Pi [cytosol] + Hyocholic acid; gamma-Muricholate [extracellular]
   Genes: ABCC2 or ABCB11 or ABCC3
   Evidence: PMID 25210150, 26579438 Closed in the default model.

4001. hyocholic acid transport via bicarbonate countertransport (MAR12263)
   HCO3- [cytosol] + Hyocholic acid; gamma-Muricholate [extracellular] → HCO3- [extracellular] + Hyocholic acid; gamma-Muricholate [cytosol]
   Genes: SLCO1B3 or SLCO1B1 or SLC51A or SLC51B
   Evidence: PMID 25210150, 26579438 Closed in the default model.

4002. Bile salt transport (hyocholic acid) (MAR12265)
   Hyocholic acid; gamma-Muricholate [cytosol] → Hyocholic acid; gamma-Muricholate [endoplasmic reticulum]
   Evidence: PMID 15975683 Closed in the default model.

4003. hyocholic acid transport via sodium cotransport (MAR12264)
   2 Na+ [extracellular] + Hyocholic acid; gamma-Muricholate [extracellular] → 2 Na+ [cytosol] + Hyocholic acid; gamma-Muricholate [cytosol]
   Genes: SLC10A1 or SLC10A2
   Evidence: PMID 25210150, 26579438 Closed in the default model.

4004. Isochenodeoxycholic acid ABC bile acid transporter (MAR12266)
   ATP [cytosol] + H2O [cytosol] + Isochenodeoxycholic acid; 3beta,7alpha-Dihydroxy-5beta-cholanic acid [cytosol] → ADP [cytosol] + H+ [cytosol] + Pi [cytosol] + Isochenodeoxycholic acid; 3beta,7alpha-Dihydroxy-5beta-cholanic acid [extracellular]
   Genes: ABCC2 or ABCB11 or ABCC3 or ABCC4
   Evidence: PMID 25210150, 26579438, 23506869 Closed in the default model.

4005. Isochenodeoxycholic acid transport via bicarbonate countertransport (MAR12267)
   HCO3- [cytosol] + Isochenodeoxycholic acid; 3beta,7alpha-Dihydroxy-5beta-cholanic acid [extracellular] → HCO3- [extracellular] + Isochenodeoxycholic acid; 3beta,7alpha-Dihydroxy-5beta-cholanic acid [cytosol]
   Genes: SLCO1B3 or SLCO1B1 or SLC51A or SLC51B
   Evidence: PMID 25210150, 26579438 Closed in the default model.

4006. Isochenodeoxycholic acid transport via sodium cotransport (MAR12268)
   2 Na+ [extracellular] + Isochenodeoxycholic acid; 3beta,7alpha-Dihydroxy-5beta-cholanic acid [extracellular] → 2 Na+ [cytosol] + Isochenodeoxycholic acid; 3beta,7alpha-Dihydroxy-5beta-cholanic acid [cytosol]
   Genes: SLC10A1 or SLC10A2
   Evidence: PMID 25210150, 26579438 Closed in the default model.

4007. Isocholic acid ABC bile acid transporter (MAR12269)
   ATP [cytosol] + H2O [cytosol] + Isochenodeoxycholic acid; 3beta,7alpha,12alpha-Trihydroxy-5beta-cholanic acid [cytosol] → ADP [cytosol] + H+ [cytosol] + Pi [cytosol] + Isochenodeoxycholic acid; 3beta,7alpha,12alpha-Trihydroxy-5beta-cholanic acid [extracellular]
   Genes: ABCC2 or ABCB11 or ABCC3 or ABCC4
   Evidence: PMID 25210150, 26579438, 23506869 Closed in the default model.

4008. Isocholic acid transport via bicarbonate countertransport (MAR12270)
   HCO3- [cytosol] + Isochenodeoxycholic acid; 3beta,7alpha,12alpha-Trihydroxy-5beta-cholanic acid [extracellular] → HCO3- [extracellular] + Isochenodeoxycholic acid; 3beta,7alpha,12alpha-Trihydroxy-5beta-cholanic acid [cytosol]
   Genes: SLCO1B3 or SLCO1B1 or SLC51A or SLC51B
   Evidence: PMID 25210150, 26579438 Closed in the default model.

4009. Isocholic acid transport via sodium cotransport (MAR12271)
   2 Na+ [extracellular] + Isochenodeoxycholic acid; 3beta,7alpha,12alpha-Trihydroxy-5beta-cholanic acid [extracellular] → 2 Na+ [cytosol] + Isochenodeoxycholic acid; 3beta,7alpha,12alpha-Trihydroxy-5beta-cholanic acid [cytosol]
   Genes: SLC10A1 or SLC10A2
   Evidence: PMID 25210150, 26579438 Closed in the default model.

4010. Lithocholic acid 3-sulfate ABC bile acid transporter (MAR12280)
   ATP [cytosol] + H2O [cytosol] + Lithocholic acid 3-sulfate [cytosol] → ADP [cytosol] + H+ [cytosol] + Pi [cytosol] + Lithocholic acid 3-sulfate [extracellular]
   Genes: ABCC2 or ABCC3 or ABCG2 or ABCC4
   Evidence: PMID 19131563, 25210150 Closed in the default model.

4011. Lithocholic acid 3-sulfate transport via bicarbonate countertransport (MAR12281)
   HCO3- [cytosol] + Lithocholic acid 3-sulfate [extracellular] → HCO3- [extracellular] + Lithocholic acid 3-sulfate [cytosol]
   Genes: SLCO1B3 or SLCO1B1
   Evidence: PMID 19131563 Closed in the default model.

4012. Taurocholic acid 3-sulfate ABC bile acid transporter (MAR12284)
   ATP [cytosol] + H2O [cytosol] + Taurocholic acid 3-sulfate [cytosol] → ADP [cytosol] + H+ [cytosol] + Pi [cytosol] + Taurocholic acid 3-sulfate [extracellular]
   Genes: ABCC2 or ABCC3 or ABCG2 or ABCC4
   Evidence: PMID 19131563, 25210150 Closed in the default model.

4013. Taurocholic acid 3-sulfate transport via bicarbonate countertransport (MAR12285)
   HCO3- [cytosol] + Taurocholic acid 3-sulfate [extracellular] → HCO3- [extracellular] + Taurocholic acid 3-sulfate [cytosol]
   Genes: SLCO1B3 or SLCO1B1
   Evidence: PMID 19131563 Closed in the default model.

4014. Taurochenodeoxycholic acid 3-sulfate ABC bile acid transporter (MAR12287)
   ATP [cytosol] + H2O [cytosol] + Taurochenodeoxycholic acid 3-sulfate [cytosol] → ADP [cytosol] + H+ [cytosol] + Pi [cytosol] + Taurochenodeoxycholic acid 3-sulfate [extracellular]
   Genes: ABCC2 or ABCC3 or ABCG2 or ABCC4
   Evidence: PMID 19131563, 25210150 Closed in the default model.

4015. Taurochenodeoxycholic acid 3-sulfate transport via bicarbonate countertransport (MAR12288)
   HCO3- [cytosol] + Taurochenodeoxycholic acid 3-sulfate [extracellular] → HCO3- [extracellular] + Taurochenodeoxycholic acid 3-sulfate [cytosol]
   Genes: SLCO1B3 or SLCO1B1
   Evidence: PMID 19131563 Closed in the default model.

4016. Taurodeoxycholic acid 3-sulfate ABC bile acid transporter (MAR12291)
   ATP [cytosol] + H2O [cytosol] + Taurodeoxycholic acid 3-sulfate [cytosol] → ADP [cytosol] + H+ [cytosol] + Pi [cytosol] + Taurodeoxycholic acid 3-sulfate [extracellular]
   Genes: ABCC2 or ABCC3 or ABCG2 or ABCC4
   Evidence: PMID 19131563, 25210150 Closed in the default model.

4017. Taurodeoxycholic acid 3-sulfate transport via bicarbonate countertransport (MAR12292)
   HCO3- [cytosol] + Taurodeoxycholic acid 3-sulfate [extracellular] → HCO3- [extracellular] + Taurodeoxycholic acid 3-sulfate [cytosol]
   Genes: SLCO1B3 or SLCO1B1
   Evidence: PMID 19131563 Closed in the default model.

4018. taurohyocholic acid ABC bile acid transporter (MAR12294)
   ATP [cytosol] + H2O [cytosol] + Taurohyocholic acid; N-(3alpha,6alpha,7alpha-Trihydroxy-5beta-cholan-24-oyl)taurine [cytosol] → ADP [cytosol] + H+ [cytosol] + Pi [cytosol] + Taurohyocholic acid; N-(3alpha,6alpha,7alpha-Trihydroxy-5beta-cholan-24-oyl)taurine [extracellular]
   Genes: ABCC2 or ABCB11 or ABCC3
   Evidence: PMID 25210150, 26579438 Closed in the default model.

4019. taurohyocholic acid transport via bicarbonate countertransport (MAR12295)
   HCO3- [cytosol] + Taurohyocholic acid; N-(3alpha,6alpha,7alpha-Trihydroxy-5beta-cholan-24-oyl)taurine [extracellular] → HCO3- [extracellular] + Taurohyocholic acid; N-(3alpha,6alpha,7alpha-Trihydroxy-5beta-cholan-24-oyl)taurine [cytosol]
   Genes: SLCO1B3 or SLCO1B1 or SLC51A or SLC51B
   Evidence: PMID 25210150, 26579438 Closed in the default model.

4020. taurohyocholic acid transport via sodium cotransport (MAR12296)
   2 Na+ [extracellular] + Taurohyocholic acid; N-(3alpha,6alpha,7alpha-Trihydroxy-5beta-cholan-24-oyl)taurine [extracellular] → 2 Na+ [cytosol] + Taurohyocholic acid; N-(3alpha,6alpha,7alpha-Trihydroxy-5beta-cholan-24-oyl)taurine [cytosol]
   Genes: SLC10A1 or SLC10A2
   Evidence: PMID 25210150, 26579438 Closed in the default model.

4021. Tauroursodeoxycholic acid 3-sulfate ABC bile acid transporter (MAR12297)
   ATP [cytosol] + H2O [cytosol] + Tauroursodeoxycholic acid 3-sulfate [cytosol] → ADP [cytosol] + H+ [cytosol] + Pi [cytosol] + Tauroursodeoxycholic acid 3-sulfate [extracellular]
   Genes: ABCC2 or ABCC3 or ABCG2 or ABCC4
   Evidence: PMID 19131563, 25210150 Closed in the default model.

4022. Tauroursodeoxycholic acid 3-sulfate transport via bicarbonate countertransport (MAR12298)
   HCO3- [cytosol] + Tauroursodeoxycholic acid 3-sulfate [extracellular] → HCO3- [extracellular] + Tauroursodeoxycholic acid 3-sulfate [cytosol]
   Genes: SLCO1B3 or SLCO1B1
   Evidence: PMID 19131563 Closed in the default model.

4023. Ursocholic acid ABC bile acid transporter (MAR12300)
   ATP [cytosol] + H2O [cytosol] + Ursocholic acid; 3alpha,7beta,12alpha-Trihydroxy-5beta-cholan-24-oic acid; 3alpha,7beta,12alpha-Trihydroxy-5beta-cholanic acid; 7beta-Hydroxyisocholic acid; 7-Epicholic acid [cytosol] → ADP [cytosol] + H+ [cytosol] + Pi [cytosol] + Ursocholic acid; 3alpha,7beta,12alpha-Trihydroxy-5beta-cholan-24-oic acid; 3alpha,7beta,12alpha-Trihydroxy-5beta-cholanic acid; 7beta-Hydroxyisocholic acid; 7-Epicholic acid [extracellular]
   Genes: ABCC2 or ABCB11 or ABCC3 or ABCC4
   Evidence: PMID 25210150, 26579438, 23506869 Closed in the default model.

4024. Ursocholic acid transport via bicarbonate countertransport (MAR12301)
   HCO3- [cytosol] + Ursocholic acid; 3alpha,7beta,12alpha-Trihydroxy-5beta-cholan-24-oic acid; 3alpha,7beta,12alpha-Trihydroxy-5beta-cholanic acid; 7beta-Hydroxyisocholic acid; 7-Epicholic acid [extracellular] → HCO3- [extracellular] + Ursocholic acid; 3alpha,7beta,12alpha-Trihydroxy-5beta-cholan-24-oic acid; 3alpha,7beta,12alpha-Trihydroxy-5beta-cholanic acid; 7beta-Hydroxyisocholic acid; 7-Epicholic acid [cytosol]
   Genes: SLCO1B3 or SLCO1B1 or SLC51A or SLC51B
   Evidence: PMID 25210150, 26579438 Closed in the default model.

4025. Ursocholic acid transport via sodium cotransport (MAR12302)
   2 Na+ [extracellular] + Ursocholic acid; 3alpha,7beta,12alpha-Trihydroxy-5beta-cholan-24-oic acid; 3alpha,7beta,12alpha-Trihydroxy-5beta-cholanic acid; 7beta-Hydroxyisocholic acid; 7-Epicholic acid [extracellular] → 2 Na+ [cytosol] + Ursocholic acid; 3alpha,7beta,12alpha-Trihydroxy-5beta-cholan-24-oic acid; 3alpha,7beta,12alpha-Trihydroxy-5beta-cholanic acid; 7beta-Hydroxyisocholic acid; 7-Epicholic acid [cytosol]
   Genes: SLC10A1 or SLC10A2
   Evidence: PMID 25210150, 26579438 Closed in the default model.

4026. MAR10082
   ATP [cytosol] + H2O [cytosol] + omega-muricholic acid [cytosol] → ADP [cytosol] + H+ [cytosol] + Pi [cytosol] + omega-muricholic acid [extracellular]
   Genes: ABCB11 or ABCC3
   Evidence: PMID 17404808, 19498215 Closed in the default model.

4027. MAR10118
   2 Na+ [extracellular] + omega-muricholic acid [extracellular] → 2 Na+ [cytosol] + omega-muricholic acid [cytosol]
   Genes: SLC10A1
   Evidence: PMID 17404808, 19498215 Closed in the default model.

4028. MAR10103
   ATP [cytosol] + H2O [cytosol] + hyocholic acid [cytosol] → ADP [cytosol] + H+ [cytosol] + Pi [cytosol] + hyocholic acid [extracellular]
   Genes: ABCB11 or ABCC3
   Evidence: PMID 17404808, 19498215 Closed in the default model.

4029. MAR10119
   2 Na+ [extracellular] + hyocholic acid [extracellular] → 2 Na+ [cytosol] + hyocholic acid [cytosol]
   Genes: SLC10A1
   Evidence: PMID 17404808, 19498215 Closed in the default model.

4030. MAR10110
   ATP [cytosol] + H2O [cytosol] + dehydrocholic acid [cytosol] → ADP [cytosol] + H+ [cytosol] + Pi [cytosol] + dehydrocholic acid [extracellular]
   Genes: ABCB11 or ABCC3
   Evidence: PMID 17404808, 19498215 Closed in the default model.

4031. MAR10120
   2 Na+ [extracellular] + dehydrocholic acid [extracellular] → 2 Na+ [cytosol] + dehydrocholic acid [cytosol]
   Genes: SLC10A1
   Evidence: PMID 17404808, 19498215 Closed in the default model.

4032. MAR10125
   ATP [cytosol] + H2O [cytosol] + tauro-hyodeoxycholic acid [cytosol] → ADP [cytosol] + H+ [cytosol] + Pi [cytosol] + tauro-hyodeoxycholic acid [extracellular]
   Genes: ABCB11 or ABCC3
   Evidence: PMID 17404808, 19498215 Closed in the default model.

4033. MAR10127
   2 Na+ [extracellular] + tauro-hyodeoxycholic acid [extracellular] → 2 Na+ [cytosol] + tauro-hyodeoxycholic acid [cytosol]
   Genes: SLC10A1
   Evidence: PMID 17404808, 19498215 Closed in the default model.

Boundary reactions, extracellular, both ways: lathosterol.